AGORA2 Salmonella enterica subsp enterica serovar Montevideo str SARB31: Aminobenzoate degradation
Organism: Salmonella enterica subsp enterica serovar Montevideo str SARB31
9 reactions and 10 genes.

1. 4 Hydroxybenzaldehyde NADP oxidoreductase
   4-Hydroxybenzaldehyde (iJN746) + H2O + NADP+ → 4-hydroxybenzoate + 2 H+ + NADPH  (cytosol)
   Genes: WP_000218330.1

2. 4 hydroxybenzoate carboxy lyase phenol forming
   4-hydroxybenzoate + H+ ⇌ CO2 + Phenol  (cytosol)
   Genes: SEEM031_RS32190

3. Aryl dialkyl phosphate hydrolase
   Aryl dialkyl phosphate + H2O ⇌ Dialkyl phosphate + H+ + Phenol  (cytosol)
   Genes: SEEM031_RS43990 or WP_001550221.1

4. 4-Nitrophenyl phosphate phosphohydrolase, EC 3.1.3.1, 3.1.3.2, 3.1.3.41
   4-nitrophenyl phosphate(2-) + H2O → H+ + phosphate + 4-Hydroxynitrobenzene, p-Nitrophenol  (cytosol)
   Genes: WP_000217910.1 or WP_000985570.1

5. ATP:anthranilate N-adenylyltransferase
   anthranilate + ATP ⇌ N-Adenylylanthranilate + Diphosphate  (cytosol)
   Genes: SEEM031_RS37640

6. 4-aminobenzoate,NADPH:oxygen oxidoreductase (1-hydroxylating, decarboxylating)
   4-Aminobenzoate + 2 H+ + NADPH + O2 → 4-Aminophenol + CO2 + H2O + NADP+  (cytosol)
   Genes: SEEM031_RS28250

7. 4-aminobenzoate,NADH:oxygen oxidoreductase (1-hydroxylating, decarboxylating)
   4-Aminobenzoate + 2 H+ + NADH + O2 → 4-Aminophenol + CO2 + H2O + NAD+  (cytosol)
   Genes: SEEM031_RS28250

8. Acylamide aminohydrolase, EC 3.5.1.4
   Benzamide + H2O → benzoate + Ammonium  (cytosol)
   Genes: SEEM031_RS44550

9. Dihydrophloroglucinol hydrolase
   Dihydrophloroglucinol + H2O ⇌ 3-Hydroxy-5-oxohexanoate + H+  (cytosol)
   Genes: SEEM031_RS26730

Genes: WP_000218330.1, SEEM031_RS32190, WP_000217910.1, WP_000985570.1, SEEM031_RS37640, SEEM031_RS28250, SEEM031_RS43990, WP_001550221.1, SEEM031_RS44550, SEEM031_RS26730